Reactions with no subsystem in Parabacteroides sp. ASF519 (part 3 of 3)
Subsystem of Parabacteroides_sp__ASF519_SEED_model (gregmedlock/bagm), a genome-scale metabolic model of Parabacteroides sp. ASF519. It holds 374 reactions and 241 genes.

257. Biuret amidohydrolase, EC 3.5.1.84
   H2O + H+ + Biuret <-> CO2 + NH3 + Urea  (cytosol_0)
   Genes: fig|1235803.3.peg.4473

258. D ribose aldose ketose isomerase, EC 5.3.1.20
   D-Ribose <-> D-Ribulose  (cytosol_0)
   Genes: fig|1235803.3.peg.307

259. diacylglycerol kinase (n-C18:1), EC 2.7.1.107
   ATP + 1,2-Diacyl-sn-glycerol dioctadec-11-enoyl <-> ADP + 1,2-dioctadec-11-enoyl-sn-glycerol 3-phosphate  (cytosol_0)
   Genes: fig|1235803.3.peg.605

260. CDP-diacylglycerol synthetase (n-C18:1), EC 2.7.7.41
   CTP + 1,2-dioctadec-11-enoyl-sn-glycerol 3-phosphate <-> PPi + H+ + CDP-1,2-dioctadec-11-enoylglycerol  (cytosol_0)
   Genes: fig|1235803.3.peg.3715

261. Phosphatidylserine syntase (n-C18:1), EC 2.7.8.8
   L-Serine + CDP-1,2-dioctadec-11-enoylglycerol -> CMP + 2 H+ + phosphatidylserine dioctadec-11-enoyl  (cytosol_0)
   Genes: fig|1235803.3.peg.1471

262. Phosphatidylserine decarboxylase (n-C18:1), EC 4.1.1.65
   2 H+ + phosphatidylserine dioctadec-11-enoyl <-> CO2 + phosphatidylethanolamine dioctadec-11-enoyl  (cytosol_0)
   Genes: fig|1235803.3.peg.1472

263. diacylglycerol kinase (n-C16:0), EC 2.7.1.107
   ATP + 1,2-Diacyl-sn-glycerol dihexadecanoyl <-> ADP + 1,2-dihexadecanoyl-sn-glycerol 3-phosphate  (cytosol_0)
   Genes: fig|1235803.3.peg.605

264. CDP-diacylglycerol synthetase (n-C16:0), EC 2.7.7.41
   CTP + 1,2-dihexadecanoyl-sn-glycerol 3-phosphate <-> PPi + H+ + CDP-1,2-dihexadecanoylglycerol  (cytosol_0)
   Genes: fig|1235803.3.peg.3715

265. Phosphatidylserine syntase (n-C16:0), EC 2.7.8.8
   L-Serine + CDP-1,2-dihexadecanoylglycerol -> CMP + 2 H+ + phosphatidylserine dihexadecanoyl  (cytosol_0)
   Genes: fig|1235803.3.peg.1471

266. Phosphatidylserine decarboxylase (n-C16:0), EC 4.1.1.65
   2 H+ + phosphatidylserine dihexadecanoyl <-> CO2 + phosphatidylethanolamine dihexadecanoyl  (cytosol_0)
   Genes: fig|1235803.3.peg.1472

267. 14-methyl-trans-pentadec-2-enoyl-ACP:NAD+ oxidoreductase (A-specific), EC 1.3.1.0
   NADH + H+ + 14-methyl-trans-pentadec-2-enoyl-ACP -> NAD + 14-methyl-pentadecanoyl-ACP  (cytosol_0)
   Genes: fig|1235803.3.peg.1448

268. Undecaprenyl-diphospho-N-acetylmuramoyl-(N-acetylglucosamine)-, EC 6.3.1.2
   ATP + NH3 + Undecaprenyl-diphospho-N-acetylmuramoyl-(N-acetylglucosamine)-L-alanyl-D-glutamyl-L-lysyl-D-alanyl-D-alanine -> ADP + Phosphate + H+ + Undecaprenyl-diphospho-N-acetylmuramoyl-(N-acetylglucosamine)-L-alanyl-D-glutaminyl-L-lysyl-D-alanyl-D-alanine  (cytosol_0)
   Genes: fig|1235803.3.peg.264

269. myo Inositol 1 phosphate synthase
   Inositol 1-phosphate <-> D-glucose-6-phosphate  (cytosol_0)
   Genes: fig|1235803.3.peg.111

270. 10-methyl-trans-undec-2-enoyl-ACP:NAD+ oxidoreductase (A-specific), EC 1.3.1.0
   NADH + H+ + 10-methyl-trans-undec-2-enoyl-ACP -> NAD + 10-methyl-undecanoyl-ACP  (cytosol_0)
   Genes: fig|1235803.3.peg.1448

271. 6-methyl-trans-hept-2-enoyl-ACP:NAD+ oxidoreductase (A-specific), EC 1.3.1.0
   NADH + H+ + 6-methyl-trans-hept-2-enoyl-ACP -> NAD + 6-methyl-heptanoyl-ACP  (cytosol_0)
   Genes: fig|1235803.3.peg.1448

272. guanylate kinase (GMP:dATP)
   H+ + dATP + GMP <-> GDP + dADP  (cytosol_0)
   Genes: fig|1235803.3.peg.418

273. RNA transcription
   -> RNA transcription  (cytosol_0)
   Genes: unknown genes and fig|1235803.3.peg.1042 and fig|1235803.3.peg.3907 and unknown gene and fig|1235803.3.peg.2803 and unknown gene and fig|1235803.3.peg.1880 and fig|1235803.3.peg.923 and fig|1235803.3.peg.2647 and fig|1235803.3.peg.2152 and fig|1235803.3.peg.922

274. 3-Phospho-D-erythronate hydro-lyase, EC 4.2.1.11
   3-Phospho-D-erythronate <-> H2O + Phosphoenol-4-deoxy-3-tetrulosonate  (cytosol_0)
   Genes: fig|1235803.3.peg.4854

275. beta-D-mannoside mannohydrolase, EC 3.2.1.25
   H2O + beta-D-Mannoside <-> D-Mannose + ROH  (cytosol_0)
   Genes: fig|1235803.3.peg.1327 or fig|1235803.3.peg.447

276. Lysophospholipase L1 (2-acylglycerophosphotidate, n-C14:1) (periplasm), EC 3.1.1.5
   H2O + 1-tetradec-7-enoyl-sn-glycerol 3-phosphate -> 2 H+ + Glycerol-3-phosphate + tetradecenoate  (cytosol_0)
   Genes: fig|1235803.3.peg.912

277. alpha-D-Hexose 1-phosphate 1,6-phosphomutase, EC 5.4.2.2
   alpha-D-Hexose 1-phosphate <-> alpha-D-Hexose 6-phosphate  (cytosol_0)
   Genes: fig|1235803.3.peg.424

278. aminopeptidase, EC 3.4.13.18
   H2O + Ala-Leu -> L-Alanine + L-Leucine  (cytosol_0)
   Genes: fig|1235803.3.peg.265 or fig|1235803.3.peg.1047 or fig|1235803.3.peg.4614

279. FACOAL170(anteiso), EC 6.2.1.3
   ATP + CoA + fa12 -> PPi + AMP + fa12coa  (cytosol_0)
   Genes: fig|1235803.3.peg.890 or fig|1235803.3.peg.2236 or fig|1235803.3.peg.4585 or fig|1235803.3.peg.2218 or fig|1235803.3.peg.4358

280. Protein biosynthesis
   -> Protein biosynthesis  (cytosol_0)
   Genes: fig|1235803.3.peg.2190 and fig|1235803.3.peg.153 and fig|1235803.3.peg.964 and fig|1235803.3.peg.1044 and fig|1235803.3.peg.2143 and fig|1235803.3.peg.1050 and fig|1235803.3.peg.909 and fig|1235803.3.peg.1041 and fig|1235803.3.peg.1043 and fig|1235803.3.peg.908 and fig|1235803.3.peg.1063 and fig|1235803.3.peg.1328 and unknown gene and fig|1235803.3.peg.933 and fig|1235803.3.peg.421 and fig|1235803.3.peg.1052 and fig|1235803.3.peg.926 and fig|1235803.3.peg.1053 and fig|1235803.3.peg.1060 and fig|1235803.3.peg.1045 and fig|1235803.3.peg.4933 and fig|1235803.3.peg.1876 and fig|1235803.3.peg.1057 and fig|1235803.3.peg.1051 and fig|1235803.3.peg.1061 and unknown gene and fig|1235803.3.peg.2652 and unknown gene and fig|1235803.3.peg.1058 and fig|1235803.3.peg.1067 and fig|1235803.3.peg.3628 and fig|1235803.3.peg.1055 and unknown gene and fig|1235803.3.peg.1072 and fig|1235803.3.peg.19 and fig|1235803.3.peg.1065 and fig|1235803.3.peg.4440 and unknown gene and fig|1235803.3.peg.1062 and fig|1235803.3.peg.2847 and fig|1235803.3.peg.1049 and unknown gene and fig|1235803.3.peg.5311 and fig|1235803.3.peg.2220 and fig|1235803.3.peg.2651 and fig|1235803.3.peg.1937 and fig|1235803.3.peg.1054 and fig|1235803.3.peg.1069 and fig|1235803.3.peg.4479 and fig|1235803.3.peg.1064 and fig|1235803.3.peg.2877 and fig|1235803.3.peg.398 and fig|1235803.3.peg.1029 and fig|1235803.3.peg.1066 and fig|1235803.3.peg.3581 and fig|1235803.3.peg.907 and fig|1235803.3.peg.3205 and fig|1235803.3.peg.376 and fig|1235803.3.peg.5314 and fig|1235803.3.peg.4477 and fig|1235803.3.peg.1068 and fig|1235803.3.peg.399 and fig|1235803.3.peg.3234 and fig|1235803.3.peg.4934 and fig|1235803.3.peg.925 and fig|1235803.3.peg.50 and fig|1235803.3.peg.2409 and fig|1235803.3.peg.1059 and fig|1235803.3.peg.1056 and unknown gene and fig|1235803.3.peg.1186 and unknown gene and fig|1235803.3.peg.1071 and (fig|1235803.3.peg.3038 or fig|1235803.3.peg.5518) and unknown gene and fig|1235803.3.peg.2653 and fig|1235803.3.peg.2479

281. Steryl-ester acylhydrolase, EC 3.1.1.13
   H2O + Steryl ester <-> Carboxylic acid + H+ + Sterol  (cytosol_0)
   Genes: fig|1235803.3.peg.1412 or fig|1235803.3.peg.1718

282. rxn07056, EC 3.5.1.1, 3.5.1.12, 3.5.1.19
   H2O + Amide <-> NH3 + Carboxylic acid  (cytosol_0)
   Genes: fig|1235803.3.peg.2363 or fig|1235803.3.peg.3247 or fig|1235803.3.peg.4005

283. isohexadecanoyl-Diacylglycerol kinase, EC 2.7.1.107
   ATP + 1,2-Diisohexadecanoyl-sn-glycerol <-> ADP + 1,2-diisohexadecanoyl-sn-glycerol 3-phosphate  (cytosol_0)
   Genes: fig|1235803.3.peg.605

284. isohexadecanoyl-phosphatidate cytidylyltransferase, EC 2.7.7.41
   CTP + 1,2-diisohexadecanoyl-sn-glycerol 3-phosphate <-> PPi + H+ + CDP-1,2-diisohexadecanoylglycerol  (cytosol_0)
   Genes: fig|1235803.3.peg.3715

285. isohexadecanoyl-CDPdiacylglycerol-serine O-phosphatidyltransferase, EC 2.7.8.8
   L-Serine + CDP-1,2-diisohexadecanoylglycerol -> CMP + 2 H+ + Diisohexadecanoylphosphatidylserine  (cytosol_0)
   Genes: fig|1235803.3.peg.1471

286. isohexadecanoyl-phosphatidylserine decarboxylase, EC 4.1.1.65
   2 H+ + Diisohexadecanoylphosphatidylserine <-> CO2 + Diisohexadecanoylphosphatidylethanolamine  (cytosol_0)
   Genes: fig|1235803.3.peg.1472

287. Lysophospholipase L2 (2-acylglycerophosphoglycerol, n-C14:1), EC 3.1.1.5
   H2O + 2-Acyl-sn-glycero-3-phosphoglycerol tetradec-7-enoyl -> H+ + Glycerophosphoglycerol + tetradecenoate  (cytosol_0)
   Genes: fig|1235803.3.peg.912

288. Sepiapterin aminohydrolase, EC 3.5.4.24
   H2O + H+ + Sepiapterin <-> NH3 + Xanthopterin-B2  (cytosol_0)
   Genes: fig|1235803.3.peg.5225

289. Adenosine 3 5 bisphosphate 3 phosphohydrolase, EC 3.1.3.7
   H2O + Adenosine 3-5-bisphosphate -> Phosphate + AMP  (cytosol_0)
   Genes: fig|1235803.3.peg.4574

290. UDPglucosamine 4-epimerase, EC 5.1.3.16
   UDP-glucosamine <-> UDP-galactosamine  (cytosol_0)
   Genes: fig|1235803.3.peg.4492 or fig|1235803.3.peg.334 or fig|1235803.3.peg.510 or fig|1235803.3.peg.5112

291. teichuronic acid (n=45), unlinked, GalNAc-GlcA repeated
   45 UDPglucuronate + 45 UDP-N-acetyl-D-galactosamine <-> 45 UDP + 45 UMP + teichuronic acid (GlcA + GalNac, 45 repeating unit)  (cytosol_0)
   Genes: unknown genes and (fig|1235803.3.peg.4965 or fig|1235803.3.peg.128)

292. ATP:erythritol 4-phosphotransferase, EC 2.7.1.27
   ATP + Phycite <-> ADP + D-Erythritol 4-phosphate  (cytosol_0)
   Genes: fig|1235803.3.peg.5398

293. rxn04132
   H2O + 5-Hydroxyisourate -> CO2 + H+ + (R)-Allantoin  (cytosol_0)
   Genes: unknown gene

294. ATP:viomycin O-phosphotransferase, EC 2.7.1.103
   ATP + Viomycin <-> ADP + H+ + O-Phosphoviomycin  (cytosol_0)
   Genes: fig|1235803.3.peg.605

295. anteisopentadecanoyl-Diacylglycerol kinase, EC 2.7.1.107
   ATP + 1,2-Dianteisopentadecanoyl-sn-glycerol <-> ADP + 1,2-dianteisopentadecanoyl-sn-glycerol 3-phosphate  (cytosol_0)
   Genes: fig|1235803.3.peg.605

296. anteisopentadecanoyl-phosphatidate cytidylyltransferase, EC 2.7.7.41
   CTP + 1,2-dianteisopentadecanoyl-sn-glycerol 3-phosphate <-> PPi + H+ + CDP-1,2-dianteisopentadecanoylglycerol  (cytosol_0)
   Genes: fig|1235803.3.peg.3715

297. anteisopentadecanoyl-CDPdiacylglycerol-serine O-phosphatidyltransferase, EC 2.7.8.8
   L-Serine + CDP-1,2-dianteisopentadecanoylglycerol -> CMP + 2 H+ + Dianteisopentadecanoylphosphatidylserine  (cytosol_0)
   Genes: fig|1235803.3.peg.1471

298. anteisopentadecanoyl-phosphatidylserine decarboxylase, EC 4.1.1.65
   2 H+ + Dianteisopentadecanoylphosphatidylserine <-> CO2 + Dianteisopentadecanoylphosphatidylethanolamine  (cytosol_0)
   Genes: fig|1235803.3.peg.1472

299. dATP:depurinated-DNA purinetransferase, EC 2.6.99.1
   dATP + Depurinated DNA <-> Deoxyribose triphosphate + DNA adenine  (cytosol_0)
   Genes: fig|1235803.3.peg.1545

300. dGTP:depurinated-DNA purine transferase, EC 2.6.99.1
   dGTP + Depurinated DNA <-> Deoxyribose triphosphate + DNA containing guanine  (cytosol_0)
   Genes: fig|1235803.3.peg.1545

301. Lysophospholipase L2 (2-acylglycerophosphoethanolamine, n-C14:1), EC 3.1.1.5
   H2O + 2-Acyl-sn-glycero-3-phosphoethanolamine tetradec-7-enoyl -> H+ + Glycerophosphoethanolamine + tetradecenoate  (cytosol_0)
   Genes: fig|1235803.3.peg.912

302. ATP:protein-L-histidine N(pi)-phosphotransferase, EC 2.7.13.1
   ATP + Protein histidine <-> ADP + H+ + Protein N-pros-phosphohistidine  (cytosol_0)
   Genes: fig|1235803.3.peg.1501

303. FACOAL140(ISO), EC 6.2.1.3
   ATP + CoA + fa1 -> PPi + AMP + fa1coa  (cytosol_0)
   Genes: fig|1235803.3.peg.4585 or fig|1235803.3.peg.2218 or fig|1235803.3.peg.4358 or fig|1235803.3.peg.890 or fig|1235803.3.peg.2236

304. 4-methyl-trans-pent-2-enoyl-ACP:NAD+ oxidoreductase (A-specific), EC 1.3.1.0
   NADH + H+ + 4-methyl-trans-pent-2-enoyl-ACP -> NAD + 4-methyl-pentanoyl-ACP  (cytosol_0)
   Genes: fig|1235803.3.peg.1448

305. 12-methyl-trans-tridec-2-enoyl-ACP:NAD+ oxidoreductase (A-specific), EC 1.3.1.0
   NADH + H+ + 12-methyl-trans-tridec-2-enoyl-ACP -> NAD + 12-methyl-tridecanoyl-ACP  (cytosol_0)
   Genes: fig|1235803.3.peg.1448

306. [Protein]-L-serine epimerase, EC 5.1.1.16
   Protein serine <-> [Protein]-D-serine  (cytosol_0)
   Genes: fig|1235803.3.peg.3013

307. Glycerone phosphate phosphohydrolase (alkaline optimum), EC 3.1.3.1, 3.1.3.2
   H2O + Glycerone-phosphate -> Phosphate + Glycerone  (cytosol_0)
   Genes: fig|1235803.3.peg.5061 or fig|1235803.3.peg.3742

308. ADP:D-ribose-5-phosphate adenylyltransferase, EC 2.7.7.35
   ADP + ribose-5-phosphate <-> Phosphate + ADPribose  (cytosol_0)
   Genes: fig|1235803.3.peg.3755

309. FACOAL170(ISO), EC 6.2.1.3
   ATP + CoA + fa11 -> PPi + AMP + fa11coa  (cytosol_0)
   Genes: fig|1235803.3.peg.4358 or fig|1235803.3.peg.2218 or fig|1235803.3.peg.4585 or fig|1235803.3.peg.2236 or fig|1235803.3.peg.890

310. cyclic 2,3-diphosphoglycerate synthase, EC 4.6.1.-
   ATP + DPG <-> ADP + Phosphate + H+ + cDPG  (cytosol_0)
   Genes: fig|1235803.3.peg.1476

311. Lysophospholipase L1 (2-acylglycerophosphoethanolamine, n-C18:0) (periplasm), EC 3.1.1.5
   H2O + H+ + L-2-Lysophosphatidylethanolamine -> Glycerophosphoethanolamine + ocdca  (cytosol_0)
   Genes: fig|1235803.3.peg.912

312. S-Methyl-3-phospho-1-thio-D-glycerate phosphohydrolase, EC 3.1.3.14
   H2O + S-Methyl-3-phospho-1-thio-D-glycerate <-> Phosphate + H+ + S-Methyl-1-thio-D-glycerate  (cytosol_0)
   Genes: fig|1235803.3.peg.948 or fig|1235803.3.peg.758 or fig|1235803.3.peg.4299

313. Lysolecithin 2,3-acylmutase, EC 5.4.1.1
   3-Lysolecithin <-> 2-Lysolecithin  (cytosol_0)
   Genes: fig|1235803.3.peg.3946

314. FACOAL150(ISO), EC 6.2.1.3
   ATP + CoA + fa3 -> PPi + AMP + fa3coa  (cytosol_0)
   Genes: fig|1235803.3.peg.2218 or fig|1235803.3.peg.4358 or fig|1235803.3.peg.4585 or fig|1235803.3.peg.2236 or fig|1235803.3.peg.890

315. CoA glutathione NADP plus oxidoreductase disulfide forming, EC 1.8.1.10
   NADP + CoA + GSH <-> NADPH + CoA-glutathione  (cytosol_0)
   Genes: fig|1235803.3.peg.374

316. Dihydrolipoamide:NAD+ oxidoreductase, EC 1.8.1.4
   NAD + Dihydrolipoamide <-> NADH + H+ + Lipoamide  (cytosol_0)
   Genes: fig|1235803.3.peg.1883 or fig|1235803.3.peg.4936 or fig|1235803.3.peg.4400

317. UDPgalactose D galactosyl 1 4 beta D glucosyl R beta 1 3 galactosyltransferase, EC 2.4.1.179
   UDP-galactose + D-Galactosyl-1,4-beta-D-glucosyl-R <-> UDP + D-Galactosyl-1,3-beta-D-galactosyl-1,4-beta-D-glucosyl-R  (cytosol_0)
   Genes: fig|1235803.3.peg.1362

318. Lysophospholipase L2 (2-acylglycerophosphotidate, n-C14:1), EC 3.1.1.5
   H2O + 2-tetradec-7-enoyl-sn-glycerol 3-phosphate -> 2 H+ + Glycerol-3-phosphate + tetradecenoate  (cytosol_0)
   Genes: fig|1235803.3.peg.912

319. diacylglycerol kinase (n-C12:0), EC 2.7.1.107
   ATP + 1,2-Diacyl-sn-glycerol didodecanoyl <-> ADP + 1,2-didodecanoyl-sn-glycerol 3-phosphate  (cytosol_0)
   Genes: fig|1235803.3.peg.605

320. CDP-diacylglycerol synthetase (n-C12:0), EC 2.7.7.41
   CTP + 1,2-didodecanoyl-sn-glycerol 3-phosphate <-> PPi + H+ + CDP-1,2-didodecanoylglycerol  (cytosol_0)
   Genes: fig|1235803.3.peg.3715

321. Phosphatidylserine syntase (n-C12:0), EC 2.7.8.8
   L-Serine + CDP-1,2-didodecanoylglycerol -> CMP + 2 H+ + phosphatidylserine didodecanoyl  (cytosol_0)
   Genes: fig|1235803.3.peg.1471

322. Phosphatidylserine decarboxylase (n-C12:0), EC 4.1.1.65
   2 H+ + phosphatidylserine didodecanoyl <-> CO2 + phosphatidylethanolamine didodecanoyl  (cytosol_0)
   Genes: fig|1235803.3.peg.1472

323. Aminoacyl-tRNA aminoacylhydrolase, EC 3.1.1.29
   H2O + N-Substituted aminoacyl-tRNA <-> H+ + tRNA + N-Substituted amino acid  (cytosol_0)
   Genes: fig|1235803.3.peg.650

324. 8-methyl-trans-non-2-enoyl-ACP:NAD+ oxidoreductase (A-specific), EC 1.3.1.0
   NADH + H+ + 8-methyl-trans-non-2-enoyl-ACP -> NAD + 8-methyl-nonanoyl-ACP  (cytosol_0)
   Genes: fig|1235803.3.peg.1448

325. Undecaprenyl-diphospho-N-acetylmuramoyl-(N-acetylglucosamine)-, EC 6.3.1.2
   ATP + NH3 + Undecaprenyl-diphospho-N-acetylmuramoyl--N-acetylglucosamine-L-ala-D-glu-meso-2-6-diaminopimeloyl-D-ala-D-ala -> ADP + Phosphate + H+ + Undecaprenyl-diphospho-N-acetylmuramoyl-(N-acetylglucosamine)-L-alanyl-D-glutaminyl-meso-2,6-diaminopimeloyl-D-alanyl-D-alanine  (cytosol_0)
   Genes: fig|1235803.3.peg.264

326. 1 4 alpha glucan branching enzyme
   Phosphate + Glycogen <-> Glucose-1-phosphate + glycogen(n-1)  (cytosol_0)
   Genes: fig|1235803.3.peg.716

327. adenylate kinase (Inorganic triphosphate)
   AMP + Triphosphate <-> ADP + PPi  (cytosol_0)
   Genes: fig|1235803.3.peg.3680

328. rxn04133
   H2O + 5-Hydroxyisourate -> CO2 + H+ + Allantoin  (cytosol_0)
   Genes: unknown gene

329. hydrogen peroxide reductase (thioredoxin), EC 1.11.1.-
   H2O2 + trdrd -> 2 H2O + trdox  (cytosol_0)
   Genes: fig|1235803.3.peg.3541 or fig|1235803.3.peg.2648 or fig|1235803.3.peg.4992 or fig|1235803.3.peg.4289 or fig|1235803.3.peg.18

330. protein dithiol NADP plus oxidoreductase, EC 1.8.1.8
   NADP + Protein dithiol <-> NADPH + H+ + Protein disulfide  (cytosol_0)
   Genes: fig|1235803.3.peg.3215

331. Cystathionine L-homocysteine-lyase (deaminating), EC 4.4.1.8
   H2O + Cystathionine -> NH3 + Pyruvate + Homocysteine  (cytosol_0)
   Genes: fig|1235803.3.peg.2247 or fig|1235803.3.peg.3281

332. trans-Octodec-2-enoyl-ACP:NAD+ oxidoreductase (A-specific), EC 1.3.1.0
   NADH + H+ + trans-Octodec-2-enoyl-ACP -> NAD + Octodecanoyl-ACP  (cytosol_0)
   Genes: fig|1235803.3.peg.1448

333. FADH2 NAD plus oxidoreductase, EC 1.5.1.37
   NADH + FAD + 2 H+ <-> NAD + FADH2  (cytosol_0)
   Genes: fig|1235803.3.peg.3934

334. isotetradecanoyl-Diacylglycerol kinase, EC 2.7.1.107
   ATP + 1,2-Diisotetradecanoyl-sn-glycerol <-> ADP + 1,2-diisotetradecanoyl-sn-glycerol 3-phosphate  (cytosol_0)
   Genes: fig|1235803.3.peg.605

335. isotetradecanoyl-phosphatidate cytidylyltransferase, EC 2.7.7.41
   CTP + 1,2-diisotetradecanoyl-sn-glycerol 3-phosphate <-> PPi + H+ + CDP-1,2-diisotetradecanoylglycerol  (cytosol_0)
   Genes: fig|1235803.3.peg.3715

336. isotetradecanoyl-CDPdiacylglycerol-serine O-phosphatidyltransferase, EC 2.7.8.8
   L-Serine + CDP-1,2-diisotetradecanoylglycerol -> CMP + 2 H+ + Diisotetradecanoylphosphatidylserine  (cytosol_0)
   Genes: fig|1235803.3.peg.1471

337. isotetradecanoyl-phosphatidylserine decarboxylase, EC 4.1.1.65
   2 H+ + Diisotetradecanoylphosphatidylserine <-> CO2 + Diisotetradecanoylphosphatidylethanolamine  (cytosol_0)
   Genes: fig|1235803.3.peg.1472

338. S-Alkyl-L-cysteine S-oxide alkyl-sulfenate-lyase, EC 4.4.1.4
   S-Alkyl-L-cysteine S-oxide <-> Dehydroalanine + Alkyl sulfenate  (cytosol_0)
   Genes: fig|1235803.3.peg.3281 or fig|1235803.3.peg.2247

339. diacylglycerol kinase (n-C14:0), EC 2.7.1.107
   ATP + 1,2-Diacyl-sn-glycerol ditetradecanoyl <-> ADP + 1,2-ditetradecanoyl-sn-glycerol 3-phosphate  (cytosol_0)
   Genes: fig|1235803.3.peg.605

340. CDP-diacylglycerol synthetase (n-C14:0), EC 2.7.7.41
   CTP + 1,2-ditetradecanoyl-sn-glycerol 3-phosphate <-> PPi + H+ + CDP-1,2-ditetradecanoylglycerol  (cytosol_0)
   Genes: fig|1235803.3.peg.3715

341. Phosphatidylserine syntase (n-C14:0), EC 2.7.8.8
   L-Serine + CDP-1,2-ditetradecanoylglycerol -> CMP + 2 H+ + phosphatidylserine ditetradecanoyl  (cytosol_0)
   Genes: fig|1235803.3.peg.1471

342. Phosphatidylserine decarboxylase (n-C14:0), EC 4.1.1.65
   2 H+ + phosphatidylserine ditetradecanoyl <-> CO2 + phosphatidylethanolamine ditetradecanoyl  (cytosol_0)
   Genes: fig|1235803.3.peg.1472

343. 2 dehydropantoate formaldehyde lyase 3 methyl 2 oxobutanoate forming, EC 2.1.2.11, 4.1.2.12
   2-Dehydropantoate <-> Formaldehyde + 3-Methyl-2-oxobutanoate  (cytosol_0)
   Genes: fig|1235803.3.peg.3695 or fig|1235803.3.peg.1539

344. formaldehyde:NAD+ oxidoreductase (mycothiol-formylating), EC 1.2.1.-, 1.2.1.66
   NAD + Formaldehyde + Mycothiol <-> NADH + H+ + S-Formylmycothiol  (cytosol_0)
   Genes: fig|1235803.3.peg.1535

345. 4-(phosphonooxy)threonine:NAD oxidoreductase, EC 1.1.1.262
   NAD + 4-(Phosphonooxy)-threonine <-> NADH + CO2 + 3-Amino-2-oxopropyl phosphate  (cytosol_0)
   Genes: fig|1235803.3.peg.3754

346. diacylglycerol kinase (n-C16:1), EC 2.7.1.107
   ATP + 1,2-Diacyl-sn-glycerol dihexadec-9-enoyl <-> ADP + 1,2-dihexadec-9-enoyl-sn-glycerol 3-phosphate  (cytosol_0)
   Genes: fig|1235803.3.peg.605

347. CDP-diacylglycerol synthetase (n-C16:1), EC 2.7.7.41
   CTP + 1,2-dihexadec-9-enoyl-sn-glycerol 3-phosphate <-> PPi + H+ + CDP-1,2-dihexadec-9-enoylglycerol  (cytosol_0)
   Genes: fig|1235803.3.peg.3715

348. Phosphatidylserine syntase (n-C16:1), EC 2.7.8.8
   L-Serine + CDP-1,2-dihexadec-9-enoylglycerol -> CMP + 2 H+ + phosphatidylserine dihexadec-9-enoyl  (cytosol_0)
   Genes: fig|1235803.3.peg.1471

349. Phosphatidylserine decarboxylase (n-C16:1), EC 4.1.1.65
   2 H+ + phosphatidylserine dihexadec-9-enoyl <-> CO2 + phosphatidylethanolamine dihexadec-9enoyl  (cytosol_0)
   Genes: fig|1235803.3.peg.1472

350. rxn11584, EC 3.1.8.1
   H2O + Aryl dialkyl phosphate <-> H+ + Phenol + Dialkyl phosphate  (cytosol_0)
   Genes: fig|1235803.3.peg.2124

351. 2-octaprenyl-6-methoxyphenol hydroxylase
   O2 + 2-Octaprenyl-6-methoxyphenol -> H2O + 2-Octaprenyl-6-methoxy-1,4-benzoquinone  (cytosol_0)
   Genes: unknown gene

352. 2-octaprenylphenol hydroxylase
   O2 + 2 2-Octaprenylphenol -> 2 2-Octaprenyl-6-hydroxyphenol  (cytosol_0)
   Genes: unknown gene

353. 2C methyl D erythritol 2 4 cyclodiphosphate dehydratase
   NADH + 2-C-methyl-D-erythritol2-4-cyclodiphosphate + H+ -> 1-Hydroxy-2-methyl-2-butenyl 4-diphosphate + H2O + NAD  (cytosol_0)
   Genes: unknown gene

354. LPS heptose kinase I (LPS core synthesis)
   heptosyl-heptosyl-kdo2-lipidA + ATP -> ADP + 4 H+ + phospho-heptosyl-heptosyl-kdo2-lipidA  (cytosol_0)
   Genes: unknown gene

355. heptosyltransferase III (LPS core synthesis)
   phospho-heptosyl-heptosyl-kdo2-lipidA + ADP-L-glycero-D-manno-heptose -> heptosyl-phospho-heptosyl-heptosyl-kdo2-lipidA + ADP  (cytosol_0)
   Genes: unknown gene

356. LPS heptose kinase II (LPS core synthesis)
   heptosyl-phospho-heptosyl-heptosyl-kdo2-lipidA + ATP -> phospho-heptosyl-phospho-heptosyl-heptosyl-kdo2-lipidA + ADP + H+  (cytosol_0)
   Genes: unknown gene

357. 3-deoxy-D-manno-octulosonic acid transferase III (LPS core biosynthesis)
   CMP-KDO + phospho-heptosyl-phospho-heptosyl-heptosyl-kdo2-lipidA -> kdo-phospho-heptosyl-phospho-heptosyl-heptosyl-kdo2-lipidA + CMP + H+  (cytosol_0)
   Genes: unknown gene

358. rhamnosyltransferase I (LPS core biosynthesis)
   kdo-phospho-heptosyl-phospho-heptosyl-heptosyl-kdo2-lipidA + dTDP-rhamnose + 4 H+ -> dTDP + inner core oligosaccharide lipid A  (cytosol_0)
   Genes: unknown gene

359. glucosyltransferase I (LPS core synthesis)
   UDP-glucose + inner core oligosaccharide lipid A -> UDP + glucosyl-inner core oligosaccharide lipid A + 4 H+  (cytosol_0)
   Genes: unknown gene

360. galactosyltransferase I (LPS core synthesis)
   glucosyl-inner core oligosaccharide lipid A + UDP-glucose -> UDP + galactosyl-glucosyl-inner core oligosaccharide lipid A  (cytosol_0)
   Genes: unknown gene

361. glucosyltransferase II (LPS core synthesis)
   galactosyl-glucosyl-inner core oligosaccharide lipid A + UDP-glucose -> glucosyl-galactosyl-glucosyl-inner core oligosaccharide lipid A + UDP  (cytosol_0)
   Genes: unknown gene

362. glucosyltransferase III (LPS core synthesis)
   UDP-glucose + glucosyl-galactosyl-glucosyl-inner core oligosaccharide lipid A -> UDP + glucosyl-glucosyl-galactosyl-glucosyl-inner core oligosaccharide lipid A  (cytosol_0)
   Genes: unknown gene

363. heptosyltransferase IV (LPS core synthesis)
   glucosyl-glucosyl-galactosyl-glucosyl-inner core oligosaccharide lipid A + ADP-L-glycero-D-manno-heptose -> ADP + core oligosaccharide lipid A  (cytosol_0)
   Genes: unknown gene

364. Biotin synthase, EC 2.8.1.6
   S-Adenosyl-L-methionine + S + Dethiobiotin -> L-Methionine + H+ + BIOT + 5'-Deoxyadenosine  (cytosol_0)
   Genes: fig|1235803.3.peg.3664

365. S Adenosyl L methionine tRNA uridine 3 3 amino 3 carboxypropyltransferase, EC 2.5.1.25
   S-Adenosyl-L-methionine + tRNA uridine <-> 2 H+ + 5-Methylthioadenosine + tRNA 3-(3-amino-3-carboxypropyl)-uridine  (cytosol_0)
   Genes: fig|1235803.3.peg.3047

366. NADH dehydrogenase (menaquinone-8 & 0 protons), EC 1.6.5.3
   NADH + H+ + Menaquinone 8 -> NAD + Menaquinol 8  (cytosol_0)
   Genes: fig|1235803.3.peg.887

367. fumarate reductase, EC 1.3.99.1
   Fumarate + Menaquinol 8 <-> Succinate + Menaquinone 8  (cytosol_0)
   Genes: fig|1235803.3.peg.1786 or (fig|1235803.3.peg.1786 and fig|1235803.3.peg.1785)

368. fumarate reductase, EC 1.3.99.1
   Fumarate + 2-Demethylmenaquinol 8 <-> Succinate + 2-Demethylmenaquinone 8  (cytosol_0)
   Genes: fig|1235803.3.peg.1786 or (fig|1235803.3.peg.1786 and fig|1235803.3.peg.1785)

369. quinone reductase, EC 1.6.5.2, 1.6.5.3
   NADH + H+ + 2-Demethylmenaquinone 8 -> NAD + 2-Demethylmenaquinol 8  (cytosol_0)
   Genes: fig|1235803.3.peg.887

370. S-adenosylmethione:2-demethylmenaquinone methyltransferase
   S-Adenosyl-L-methionine + 2-Demethylmenaquinone 8 -> S-Adenosyl-homocysteine + H+ + Menaquinone 8  (cytosol_0)
   Genes: unknown gene

371. S Adenosyl L methionine unsaturated phospholipid methyltransferase methenylating, EC 2.1.1.16
   S-Adenosyl-L-methionine + Phospholipid olefinic fatty acid <-> S-Adenosyl-homocysteine + H+ + Phospholipid methylene fatty acid  (cytosol_0)
   Genes: fig|1235803.3.peg.632

372. S-adenosylmethione:2-demthylmenaquinone methyltransferase (menaquinone 7)
   S-Adenosyl-homocysteine + H+ + Menaquinone 7 -> S-Adenosyl-L-methionine + 2dmmq7  (cytosol_0)
   Genes: unknown gene

373. 1 4 dihydroxy 2 naphthoate octaprenyltransferase
   CO2 + H+ + NADH + PPi + 2dmmq7 -> 1-4-Dihydroxy-2-naphthoate + all-trans-Heptaprenyl diphosphate + NAD  (cytosol_0)
   Genes: unknown gene

374. rxn12008, EC 2.5.1.-
   Isopentenyldiphosphate + all-trans-Heptaprenyl diphosphate -> Farnesylfarnesylgeraniol + H+ + PPi  (cytosol_0)
   Genes: unknown gene